A KEGG organism pathway
Organism: Williamsia herbipolensis (Prokaryotes > Bacteria > Actinomycetota > Williamsia) (part 6 of 8)
Genes are placed on KEGG's reference pathway by orthology. The organism may not use every step.

[Further reactions]
  Thiamin monophosphate <=> Thiamine. Thiamin monophosphate + H2O <=> Thiamine + Orthophosphate (R02135, EC 3.1.3.100). Catalysed by ribosome biogenesis GTPase / thiamine phosphate phosphatase: rsgA (OG579_06920).
  2-trans,6-trans-Farnesal <=> Farnesoic acid. 2-trans,6-trans-Farnesal + NAD+ + H2O <=> Farnesoic acid + NADH + H+ (R08146, EC 1.2.1.3). Catalysed by aldehyde dehydrogenase (NAD+): OG579_07810, OG579_09160, OG579_17395.
  Maleamate <=> Maleic acid. Maleic acid + Ammonia <=> Maleamate + H2O (R03540, EC 3.5.1.107). Catalysed by maleamate amidohydrolase: OG579_06190.
  L-Threonine <=> 2-Oxobutanoate. L-Threonine <=> 2-Oxobutanoate + Ammonia (R00996, EC 4.3.1.19). Catalysed by threonine dehydratase: ilvA.
  Ammonia <=> L-Glutamine. ATP + L-Glutamate + Ammonia <=> ADP + Orthophosphate + L-Glutamine (R00253, EC 6.3.1.2). Catalysed by glutamine synthetase: glnA (OG579_04625), glnA (OG579_04655), OG579_08070, OG579_19425.
  Homogentisate <=> 4-Maleylacetoacetate. Homogentisate + Oxygen <=> 4-Maleylacetoacetate (R02519, EC 1.13.11.5). Catalysed by homogentisate 1,2-dioxygenase: hmgA (OG579_05175).
  Propanoyl-CoA <=> Propenoyl-CoA. Propanoyl-CoA + Oxygen <=> Propenoyl-CoA + Hydrogen peroxide (R12356, EC 1.3.3.6). Catalysed by acyl-CoA oxidase: OG579_08810.
  3-Oxopropanoate <=> Acetyl-CoA. 3-Oxopropanoate + CoA + NAD+ <=> Acetyl-CoA + CO2 + NADH + H+ (R00705, EC 1.2.1.18, 1.2.1.27). Catalysed by malonate-semialdehyde dehydrogenase (acetylating) / methylmalonate-semialdehyde dehydrogenase: OG579_07985.
  3-Oxopropanoate <=> Acetyl-CoA. 3-Oxopropanoate + CoA + NADP+ <=> Acetyl-CoA + CO2 + NADPH + H+ (R00706, EC 1.2.1.18). Catalysed by malonate-semialdehyde dehydrogenase (acetylating) / methylmalonate-semialdehyde dehydrogenase: OG579_07985.
  N-Acylsphingosine <=> Sphingosine. N-Acylsphingosine + H2O <=> Fatty acid + Sphingosine (R01494, EC 3.5.1.23). Catalysed by neutral ceramidase: OG579_07920.
  Octaketide bicyclic intermediate <=> (S)-Chiral alcohol. Octaketide bicyclic intermediate + NADPH + H+ <=> (S)-Chiral alcohol + NADP+ (R09306, EC 1.1.1.-). Catalysed by ketoreductase RED1: OG579_19405.
  (S)-Chiral alcohol <=> (S)-Hemiketal (R09307). Catalysed by ketoreductase RED1: OG579_19405.
  (S)-Hemiketal <=> (S)-DNPA. (S)-Hemiketal <=> (S)-DNPA + H2O (R09308, EC 4.2.1.-). Catalysed by ketoreductase RED1: OG579_19405.
  3-Aminopropanal <=> beta-Alanine. 3-Aminopropanal + NAD+ + H2O <=> beta-Alanine + NADH + H+ (R00904, EC 1.2.1.3). Catalysed by aldehyde dehydrogenase (NAD+): OG579_07810, OG579_09160, OG579_17395.
  8-Amino-7-(carboxyamino)nonanoate <=> Dethiobiotin. 8-Amino-7-(carboxyamino)nonanoate + ATP <=> Dethiobiotin + ADP + Orthophosphate (R12934, EC 6.3.3.3). Catalysed by dethiobiotin synthetase: bioD.
  1D-myo-Inositol 3-phosphate <=> myo-Inositol. 1D-myo-Inositol 3-phosphate + H2O <=> myo-Inositol + Orthophosphate (R01187, EC 3.1.3.25). Catalysed by myo-inositol-1(or 4)-monophosphatase: OG579_01400, OG579_04000.
  L-Arginine <=> Agmatine. L-Arginine <=> Agmatine + CO2 (R00566, EC 4.1.1.19). Catalysed by arginine decarboxylase: OG579_18305.
  N4-Acetylaminobutanal <=> 4-Acetamidobutanoate. N4-Acetylaminobutanal + NAD+ + H2O <=> 4-Acetamidobutanoate + NADH + H+ (R05050, EC 1.2.1.3). Catalysed by aldehyde dehydrogenase (NAD+): OG579_07810, OG579_09160, OG579_17395.
  1-Acyl-sn-glycerol 3-phosphate <=> Phosphatidate. Phosphatidate + CoA <=> 1-Acyl-sn-glycerol 3-phosphate + Acyl-CoA (R02241, EC 2.3.1.51). Catalysed by 1-acyl-sn-glycerol-3-phosphate acyltransferase: OG579_04420, OG579_06690.
  1,2-Diacyl-sn-glycerol <=> Triacylglycerol. Triacylglycerol + CoA <=> 1,2-Diacyl-sn-glycerol + Acyl-CoA (R02251, EC 2.3.1.20). Catalysed by wax synthase / diacylglycerol O-acyltransferase: OG579_06940, OG579_09340, OG579_10530, OG579_16200; diacylglycerol O-acyltransferase / trehalose O-mycolyltransferase / mycolyltransferase Ag85: OG579_08060, OG579_11385, OG579_12935.
  2,5-Dioxopentanoate <=> 2-Oxoglutarate. 2,5-Dioxopentanoate + NADP+ + H2O <=> 2-Oxoglutarate + NADPH + H+ (R00264, EC 1.2.1.3). Catalysed by aldehyde dehydrogenase (NAD+): OG579_07810, OG579_09160, OG579_17395.
  (S)-1-Pyrroline-5-carboxylate <=> L-Proline. L-Proline + NAD+ <=> (S)-1-Pyrroline-5-carboxylate + NADH + H+ (R01248, EC 1.5.1.2). Catalysed by pyrroline-5-carboxylate reductase: proC.
  Ectoine <=> N(alpha)-Acetyl-L-2,4-diaminobutyrate. Ectoine + H2O <=> N(alpha)-Acetyl-L-2,4-diaminobutyrate (R09800, EC 3.5.4.44). Catalysed by ectoine hydrolase: OG579_09885.
  delta-Carotene <=> alpha-Carotene (R06962, EC 5.5.1.19). Catalysed by lycopene beta-cyclase: OG579_02085.
  L-Arogenate <=> L-Phenylalanine. L-Arogenate <=> L-Phenylalanine + H2O + CO2 (R00691, EC 4.2.1.51). Catalysed by prephenate dehydratase: pheA.
  D-Glucose 1-phosphate <=> D-Glucose 6-phosphate (R08639, EC 5.4.2.2). Catalysed by phosphoglucomutase: pgm.
  D-Arginine <=> 5-Guanidino-2-oxopentanoate. D-Arginine + Acceptor + H2O <=> 5-Guanidino-2-oxopentanoate + Ammonia + Reduced acceptor (R11018, EC 1.4.99.6). Catalysed by D-arginine dehydrogenase: OG579_19690.
  UDP-alpha-D-galactose <=> UDP-alpha-D-galactofuranose (R00505, EC 5.4.99.9). Catalysed by UDP-galactopyranose mutase: glf (OG579_11410).
  Hexadecanoic acid <=> Palmitoyl-CoA. ATP + Hexadecanoic acid + CoA <=> AMP + Palmitoyl-CoA + Diphosphate (R01280, EC 6.2.1.3). Catalysed by long-chain-fatty-acid---CoA ligase: OG579_00200, OG579_09290.
  D-Ribose 5-phosphate <=> 5-Phospho-alpha-D-ribose 1-diphosphate. ATP + D-Ribose 5-phosphate <=> AMP + 5-Phospho-alpha-D-ribose 1-diphosphate (R01049, EC 2.7.6.1). Catalysed by ribose-phosphate pyrophosphokinase: OG579_20360.
  D-Ribose 5-phosphate + D-Glyceraldehyde 3-phosphate + L-Glutamine <=> Pyridoxal phosphate. D-Ribose 5-phosphate + D-Glyceraldehyde 3-phosphate + L-Glutamine <=> Pyridoxal phosphate + L-Glutamate + 3 H2O + Orthophosphate (R10089, EC 4.3.3.6). Catalysed by pyridoxal 5'-phosphate synthase pdxS subunit: pdxS (OG579_01615); pyridoxal 5'-phosphate synthase pdxT subunit: pdxT (OG579_01630).
  2-Oxoadipate <=> Glutaryl-CoA. 2-Oxoadipate + CoA + NAD+ <=> Glutaryl-CoA + CO2 + NADH + H+ (R01933, EC 1.2.1.-). Catalysed by dihydrolipoyl dehydrogenase: lpdA.
  Cadaverine <=> N-Hydroxycadaverine. Cadaverine + FADH2 + Oxygen <=> N-Hydroxycadaverine + FAD + H2O (R13598, EC 1.14.13.-). Catalysed by putrescine/cadaverine/1,3-diaminopropane N-hydroxylase: OG579_16205.
  Malonyl-[acyl-carrier protein] + Hexadecanoyl-[acp] <=> 3-Oxostearoyl-[acp]. Hexadecanoyl-[acp] + Malonyl-[acyl-carrier protein] <=> 3-Oxostearoyl-[acp] + Acyl-carrier protein + CO2 (R07762, EC 2.3.1.179, 2.3.1.-). Catalysed by 3-oxoacyl-[acyl-carrier-protein] synthase II: OG579_14495, OG579_17535; fatty acid synthase, bacteria type: OG579_00225.
  3-Oxostearoyl-[acp] <=> (3R)-3-Hydroxyoctadecanoyl-[acyl-carrier protein]. 3-Oxostearoyl-[acp] + NADPH + H+ <=> (3R)-3-Hydroxyoctadecanoyl-[acyl-carrier protein] + NADP+ (R07763, EC 1.1.1.100, 2.3.1.-). Catalysed by 3-oxoacyl-[acyl-carrier protein] reductase: OG579_05815, OG579_09480, OG579_10665, OG579_13795, OG579_20370; fatty acid synthase, bacteria type: OG579_00225.
  (3R)-3-Hydroxyoctadecanoyl-[acyl-carrier protein] <=> (2E)-Octadecenoyl-[acp]. (3R)-3-Hydroxyoctadecanoyl-[acyl-carrier protein] <=> (2E)-Octadecenoyl-[acp] + H2O (R07764, EC 2.3.1.-). Catalysed by fatty acid synthase, bacteria type: OG579_00225.
  (2E)-Octadecenoyl-[acp] <=> Octadecanoyl-[acyl-carrier protein]. (2E)-Octadecenoyl-[acp] + NADH + H+ <=> Octadecanoyl-[acyl-carrier protein] + NAD+ (R07765, EC 2.3.1.-). Catalysed by fatty acid synthase, bacteria type: OG579_00225.
  Retinol <=> Retinal. Retinol + NAD+ <=> Retinal + NADH + H+ (R02124, EC 1.1.1.1). Catalysed by alcohol dehydrogenase: OG579_10565; S-(hydroxymethyl)glutathione dehydrogenase / alcohol dehydrogenase: OG579_04840.
  CoA <=> Acyl-carrier protein. CoA + Apo-[acyl-carrier protein] <=> Adenosine 3',5'-bisphosphate + Acyl-carrier protein (R01625, EC 2.7.8.7). Catalysed by holo-[acyl-carrier protein] synthase: OG579_00230, OG579_10195.
  Hexadecanoyl-[acp] <=> Hexadecenoyl-[acyl-carrier protein]. Hexadecanoyl-[acp] + 2 Reduced ferredoxin + Oxygen + 2 H+ <=> Hexadecenoyl-[acyl-carrier protein] + 2 Oxidized ferredoxin + 2 H2O (R08161, EC 1.14.19.2). Catalysed by acyl-[acyl-carrier protein] desaturase: OG579_18010, OG579_20800.
  Hexadecanoyl-[acp] <=> Palmitoyl-CoA. Hexadecanoyl-[acp] + CoA <=> Palmitoyl-CoA + Acyl-carrier protein (R10700, EC 2.3.1.-). Catalysed by fatty acid synthase, bacteria type: OG579_00225.
  Acetoacetyl-CoA <=> Acetoacetate. ATP + Acetoacetate + CoA <=> AMP + Diphosphate + Acetoacetyl-CoA (R01357, EC 6.2.1.16). Catalysed by acetoacetyl-CoA synthetase: OG579_19645.
  Acetoacetyl-CoA <=> (S)-3-Hydroxybutanoyl-CoA. (S)-3-Hydroxybutanoyl-CoA + NADP+ <=> Acetoacetyl-CoA + NADPH + H+ (R01976, EC 1.1.1.157). Catalysed by 3-hydroxybutyryl-CoA dehydrogenase: OG579_14670, OG579_16650.
  (S)-3-Hydroxybutanoyl-CoA <=> (R)-3-Hydroxybutanoyl-CoA (R03276, EC 5.1.2.3). Catalysed by 3-hydroxyacyl-CoA dehydrogenase / enoyl-CoA hydratase / 3-hydroxybutyryl-CoA epimerase: OG579_10995.
  3-Oxopropanoate <=> beta-Alanine. beta-Alanine + 2-Oxoglutarate <=> 3-Oxopropanoate + L-Glutamate (R00908, EC 2.6.1.19, 2.6.1.55). Catalysed by 4-aminobutyrate aminotransferase: OG579_09870; taurine---2-oxoglutarate transaminase: OG579_20140.
  Propanoyl-CoA <=> Propanoyl phosphate. Propanoyl-CoA + Orthophosphate <=> Propanoyl phosphate + CoA (R00921, EC 2.3.1.8). Catalysed by phosphate acetyltransferase: pta.
  Propanoyl-CoA <=> 2-Methylacetoacetyl-CoA. Propanoyl-CoA + Acetyl-CoA <=> CoA + 2-Methylacetoacetyl-CoA (R00927, EC 2.3.1.16). Catalysed by acetyl-CoA acyltransferase: OG579_19360.
  2,5-Dichloro-4-oxohex-2-enedioate <=> 2,5-Dichloro-carboxymethylenebut-2-en-4-olide. 2,5-Dichloro-carboxymethylenebut-2-en-4-olide + H2O <=> 2,5-Dichloro-4-oxohex-2-enedioate (R06835, EC 3.1.1.45). Catalysed by carboxymethylenebutenolidase: OG579_02710, OG579_19250.
  L-Glutamate <=> L-Glutamine. L-Glutamine + H2O <=> L-Glutamate + Ammonia (R00256, EC 3.5.1.2, 6.3.5.5). Catalysed by glutaminase: glsA (OG579_00020); carbamoyl-phosphate synthase large subunit: carB; carbamoyl-phosphate synthase small subunit: carA; phosphoribosylformylglycinamidine synthase subunit PurQ / glutaminase: purQ.
  L-Glutamate <=> D-Glutamate (R00260, EC 5.1.1.3). Catalysed by glutamate racemase: murI (OG579_00115).
  2-Oxoglutarate <=> L-Glutamate. 2 L-Glutamate + NADP+ <=> L-Glutamine + 2-Oxoglutarate + NADPH + H+ (R00114, EC 1.4.1.13). Catalysed by glutamate synthase (NADPH) large chain: gltB; glutamate synthase (NADPH) small chain: OG579_03945, OG579_11780.
  2-Oxoglutarate <=> L-Glutamate. L-Glutamate + NAD+ + H2O <=> 2-Oxoglutarate + Ammonia + NADH + H+ (R00243, EC 1.4.1.2). Catalysed by glutamate dehydrogenase: OG579_00330.
  Glyoxylate <=> Glycolate. Glycolate + Acceptor <=> Glyoxylate + Reduced acceptor (R00476, EC 1.1.99.14). Catalysed by glycolate dehydrogenase FAD-linked subunit: OG579_07995.
  Glycine <=> L-Threonine. L-Threonine <=> Glycine + Acetaldehyde (R00751, EC 4.1.2.48). Catalysed by threonine aldolase: OG579_20030.
  (S)-Lactate <=> Acetate. (S)-Lactate + Oxygen <=> Acetate + CO2 + H2O (R00319, EC 1.13.12.4). Catalysed by lactate 2-monooxygenase: OG579_13410.
  Acetate <=> Acetyl adenylate. ATP + Acetate <=> Diphosphate + Acetyl adenylate (R00316, EC 6.2.1.1). Catalysed by acetyl-CoA synthetase: OG579_07990, acs.
  Acetyl adenylate <=> Acetyl-CoA. Acetyl adenylate + CoA <=> AMP + Acetyl-CoA (R00236, EC 6.2.1.1). Catalysed by acetyl-CoA synthetase: OG579_07990, acs.
  Acetaldehyde <=> Acetate. Acetaldehyde + NAD+ + H2O <=> Acetate + NADH + H+ (R00710, EC 1.2.1.3). Catalysed by aldehyde dehydrogenase (NAD+): OG579_07810, OG579_09160, OG579_17395.
  Pyruvate <=> (R)-Lactate. (R)-Lactate + 2 Ferricytochrome c <=> Pyruvate + 2 Ferrocytochrome c + 2 H+ (R00197, EC 1.1.2.4). Catalysed by D-lactate dehydrogenase (cytochrome): OG579_12440.
  Acetyl phosphate <=> Acetate. Acetyl phosphate + H2O <=> Acetate + Orthophosphate (R00317, EC 3.6.1.7). Catalysed by acylphosphatase: OG579_00595.
  Pyruvate <=> Acetyl-CoA. Pyruvate + CoA + NAD+ <=> Acetyl-CoA + CO2 + NADH + H+ (R00209, EC 1.2.1.104). Catalysed by pyruvate dehydrogenase E1 component: aceE (OG579_04800), OG579_14725; dihydrolipoyl dehydrogenase: lpdA; pyruvate dehydrogenase E2 component (dihydrolipoyllysine-residue acetyltransferase): sucB (OG579_04580).
  D-Alanine <=> D-Alanyl-D-alanine. ATP + 2 D-Alanine <=> ADP + Orthophosphate + D-Alanyl-D-alanine (R01150, EC 6.3.2.4). Catalysed by D-alanine-D-alanine ligase: OG579_03890, OG579_13565.
  Pyruvate <=> Mercaptopyruvate. Mercaptopyruvate + Thioredoxin <=> Hydrogen sulfide + Pyruvate + Thioredoxin disulfide (R03105, EC 2.8.1.2). Catalysed by thiosulfate/3-mercaptopyruvate sulfurtransferase: OG579_02970, OG579_14305, OG579_14310, OG579_17955, OG579_21410.
  Pyruvate <=> Acetate. Pyruvate + Ubiquinone + H2O <=> Acetate + Ubiquinol + CO2 (R03145, EC 1.2.5.1). Catalysed by pyruvate dehydrogenase (quinone): OG579_10070.
  L-Cysteine + [Enzyme]-cysteine <=> [Enzyme]-S-sulfanylcysteine. [Enzyme]-cysteine + L-Cysteine <=> [Enzyme]-S-sulfanylcysteine + L-Alanine (R07460, EC 2.8.1.7). Catalysed by cysteine desulfurase: OG579_05680.
  3-Sulfino-L-alanine <=> Hypotaurine. 3-Sulfino-L-alanine <=> Hypotaurine + CO2 (R02466, EC 4.1.1.15). Catalysed by glutamate decarboxylase: OG579_03035.
  Taurine <=> L-Cysteate. L-Cysteate <=> Taurine + CO2 (R01682, EC 4.1.1.15). Catalysed by glutamate decarboxylase: OG579_03035.
  Taurine <=> Sulfoacetaldehyde. Taurine + 2-Oxoglutarate <=> Sulfoacetaldehyde + L-Glutamate (R01684, EC 2.6.1.55). Catalysed by taurine---2-oxoglutarate transaminase: OG579_20140.
  Phosphoenolpyruvate <=> Pyruvate. Nucleoside triphosphate + Pyruvate <=> NDP + Phosphoenolpyruvate (R02320, EC 2.7.1.40). Catalysed by pyruvate kinase: pyk.
  Phosphoenolpyruvate <=> Enolpyruvoyl-2-diphospho-5'-guanosine. Phosphoenolpyruvate + GTP <=> Enolpyruvoyl-2-diphospho-5'-guanosine + Diphosphate (R12646, EC 2.7.7.105). Catalysed by 2-phospho-L-lactate/phosphoenolpyruvate guanylyltransferase: cofC.
  Enolpyruvoyl-2-diphospho-5'-guanosine <=> Dehydro coenzyme F420-0. Enolpyruvoyl-2-diphospho-5'-guanosine + 7,8-Didemethyl-8-hydroxy-5-deazariboflavin <=> GMP + Dehydro coenzyme F420-0 (R12648, EC 2.7.8.28). Catalysed by LPPG:FO 2-phospho-L-lactate transferase: cofD.
  Dehydro coenzyme F420-0 <=> Coenzyme F420-0. Coenzyme F420-0 + FMN <=> Dehydro coenzyme F420-0 + Reduced FMN (R12720, EC 1.3.8.17). Catalysed by dehydro coenzyme F420 reductase / coenzyme F420-0:L-glutamate ligase / coenzyme F420-1:gamma-L-glutamate ligase: OG579_05890.
  Oxaloacetate <=> L-Aspartate. L-Aspartate + H2O + Oxygen <=> Oxaloacetate + Ammonia + Hydrogen peroxide (R00357, EC 1.4.3.16). Catalysed by L-aspartate oxidase: nadB.
  2-Oxoglutarate <=> Succinyl-CoA. 2-Oxoglutarate + CoA + NAD+ <=> Succinyl-CoA + CO2 + NADH + H+ (R08549, EC 1.2.1.105). Catalysed by dihydrolipoyl dehydrogenase: lpdA; multifunctional 2-oxoglutarate metabolism enzyme: OG579_21725.
  D-Glutamate <=> D-Glutamine. D-Glutamine + H2O <=> D-Glutamate + Ammonia (R01579, EC 3.5.1.2). Catalysed by glutaminase: glsA; phosphoribosylformylglycinamidine synthase subunit PurQ / glutaminase: purQ.
  (3S)-Citramalyl-CoA <=> Itaconyl-CoA. (3S)-Citramalyl-CoA <=> Itaconyl-CoA + H2O (R02491, EC 4.2.1.56). Catalysed by itaconyl-CoA hydratase: OG579_10055.
  Lanosterol <=> 4,4-Dimethyl-5alpha-cholesta-8,14,24-trien-3beta-ol. Lanosterol + 6 Reduced ferredoxin + 6 H+ + 3 Oxygen <=> 4,4-Dimethyl-5alpha-cholesta-8,14,24-trien-3beta-ol + Formate + 6 Oxidized ferredoxin + 4 H2O (R12323, EC 1.14.15.36). Catalysed by sterol 14alpha-demethylase: OG579_07790.
  Succinate semialdehyde <=> 2,4-Dihydroxyhept-2-enedioate. Succinate semialdehyde + Pyruvate <=> 2,4-Dihydroxyhept-2-enedioate (R01647, EC 4.1.2.52). Catalysed by 4-hydroxy-2-oxoheptanedioate aldolase: OG579_18380.
  2-Methylpropanoyl-CoA <=> 2-Methylprop-2-enoyl-CoA. 2-Methylpropanoyl-CoA + Acceptor <=> 2-Methylprop-2-enoyl-CoA + Reduced acceptor (R02661, EC 1.3.8.5, 1.3.8.7). Catalysed by acyl-CoA dehydrogenase: OG579_06490, OG579_07725, OG579_10220, OG579_11185, OG579_18195; short-chain 2-methylacyl-CoA dehydrogenase: OG579_13990.
  2-Methylprop-2-enoyl-CoA <=> (S)-3-Hydroxyisobutyryl-CoA. 2-Methylprop-2-enoyl-CoA + H2O <=> (S)-3-Hydroxyisobutyryl-CoA (R04224, EC 4.2.1.17). Catalysed by enoyl-CoA hydratase: OG579_05745; 3-hydroxyacyl-CoA dehydrogenase / enoyl-CoA hydratase / 3-hydroxybutyryl-CoA epimerase: OG579_10995.
  (S)-3-Hydroxyisobutyrate <=> (S)-Methylmalonate semialdehyde. (S)-3-Hydroxyisobutyrate + NAD+ <=> (S)-Methylmalonate semialdehyde + NADH + H+ (R05066, EC 1.1.1.31). Catalysed by 3-hydroxyisobutyrate dehydrogenase: mmsB (OG579_07975), OG579_20625.
  (S)-Methylmalonate semialdehyde <=> Propanoyl-CoA. (S)-Methylmalonate semialdehyde + CoA + NAD+ <=> Propanoyl-CoA + CO2 + NADH + H+ (R00935, EC 1.2.1.27). Catalysed by malonate-semialdehyde dehydrogenase (acetylating) / methylmalonate-semialdehyde dehydrogenase: OG579_07985.
  (S)-Methylmalonate semialdehyde <=> Methylmalonate. (S)-Methylmalonate semialdehyde + NAD+ + H2O <=> Methylmalonate + NADH + H+ (R03869, EC 1.2.1.3). Catalysed by aldehyde dehydrogenase (NAD+): OG579_07810, OG579_09160, OG579_17395.
  2-Phenylacetamide <=> Phenylacetic acid. 2-Phenylacetamide + H2O <=> Phenylacetic acid + Ammonia (R02540, EC 3.5.1.4). Catalysed by amidase: OG579_04610, OG579_09580, OG579_09915, OG579_15730, OG579_19120.
  Benzene-1,2,4-triol <=> 2-Maleylacetate. Benzene-1,2,4-triol + Oxygen <=> 2-Maleylacetate (R03891, EC 1.13.11.37). Catalysed by hydroxyquinol 1,2-dioxygenase: OG579_14990.
  Benzene-1,2,4-triol <=> 3-Hydroxy-cis,cis-muconate. Benzene-1,2,4-triol + Oxygen <=> 3-Hydroxy-cis,cis-muconate (R04061, EC 1.13.11.37). Catalysed by hydroxyquinol 1,2-dioxygenase: OG579_14990.
  L-Phenylalanine <=> 2-Phenylacetamide. L-Phenylalanine + Oxygen <=> 2-Phenylacetamide + CO2 (R00698, EC 1.11.1.21). Catalysed by catalase-peroxidase: katG (OG579_09355), katG (OG579_11935).
  (S)-4-Hydroxymandelate <=> 4-Hydroxyphenylglyoxylate. (S)-4-Hydroxymandelate + Oxygen <=> 4-Hydroxyphenylglyoxylate + Hydrogen peroxide (R06633, EC 1.1.3.46). Catalysed by 4-hydroxymandelate oxidase: OG579_12455.
  Mandelonitrile <=> Prunasin. Prunasin + H2O <=> Mandelonitrile + D-Glucose (R02558, EC 3.2.1.21). Catalysed by beta-glucosidase: OG579_10080; beta-glucosidase: OG579_05515.
  Prunasin <=> Amygdalin. Prunasin + D-Glucose <=> Amygdalin + H2O (R02985, EC 3.2.1.21). Catalysed by beta-glucosidase: OG579_10080; beta-glucosidase: OG579_05515.
  Quercetin <=> Isoquercitrin. Isoquercitrin + H2O <=> Quercetin + beta-D-Glucose (R13065, EC 3.2.1.21). Catalysed by beta-glucosidase: OG579_10080; beta-glucosidase: OG579_05515.
  4-Coumaryl alcohol <=> p-Hydroxyphenyl lignin (R04007, EC 1.11.1.21). Catalysed by catalase-peroxidase: katG.
  Coniferyl alcohol <=> Guaiacyl lignin (R02596, EC 1.11.1.21). Catalysed by catalase-peroxidase: katG.
  Sinapyl alcohol <=> Syringyl lignin (R03919, EC 1.11.1.21). Catalysed by catalase-peroxidase: katG.
  Itaconate <=> Itaconyl-CoA. ATP + Itaconate + CoA <=> ADP + Orthophosphate + Itaconyl-CoA (R02404, EC 6.2.1.5). Catalysed by succinyl-CoA synthetase alpha subunit: sucD; succinyl-CoA synthetase beta subunit: sucC.
  Itaconate <=> Itaconyl-CoA. Succinyl-CoA + Itaconate <=> Succinate + Itaconyl-CoA (R02407, EC 2.8.3.-). Catalysed by itaconate CoA-transferase: OG579_10060.
  D-Fructose 6-phosphate <=> D-Fructose 1,6-bisphosphate. Diphosphate + D-Fructose 6-phosphate <=> Orthophosphate + D-Fructose 1,6-bisphosphate (R00764, EC 2.7.1.90). Catalysed by ATP-dependent phosphofructokinase / diphosphate-dependent phosphofructokinase: OG579_05590.
  GTP <=> Guanosine 3'-diphosphate 5'-triphosphate. ATP + GTP <=> AMP + Guanosine 3'-diphosphate 5'-triphosphate (R00429, EC 2.7.6.5). Catalysed by GTP diphosphokinase / guanosine-3',5'-bis(diphosphate) 3'-diphosphatase: OG579_01685; GTP pyrophosphokinase: OG579_21050.
  Guanosine 3'-diphosphate 5'-triphosphate <=> Guanosine 3',5'-bis(diphosphate). Guanosine 3'-diphosphate 5'-triphosphate + H2O <=> Guanosine 3',5'-bis(diphosphate) + Orthophosphate (R03409, EC 3.6.1.11, 3.6.1.40). Catalysed by exopolyphosphatase / guanosine-5'-triphosphate,3'-diphosphate pyrophosphatase: OG579_08915, OG579_20525.
  Guanosine 3',5'-bis(diphosphate) <=> GDP. Guanosine 3',5'-bis(diphosphate) + H2O <=> GDP + Diphosphate (R00336, EC 3.1.7.2). Catalysed by GTP diphosphokinase / guanosine-3',5'-bis(diphosphate) 3'-diphosphatase: OG579_01685.
  GDP <=> GTP. GTP + Pyruvate <=> GDP + Phosphoenolpyruvate (R00430, EC 2.7.1.40). Catalysed by pyruvate kinase: pyk.
  GTP <=> 3',5'-Cyclic GMP. GTP <=> 3',5'-Cyclic GMP + Diphosphate (R00434, EC 4.6.1.1). Catalysed by adenylate cyclase: OG579_02595, OG579_11010, OG579_15715, OG579_18430.
  Guanosine <=> Guanine. Guanosine + H2O <=> Guanine + D-Ribose (R01677, EC 3.2.2.1). Catalysed by purine nucleosidase: OG579_02260.
  Guanine <=> GMP. GMP + Diphosphate <=> Guanine + 5-Phospho-alpha-D-ribose 1-diphosphate (R01229, EC 2.4.2.8). Catalysed by hypoxanthine phosphoribosyltransferase: hpt (OG579_09585).
  Xanthosine <=> Xanthine. Xanthosine + H2O <=> Xanthine + D-Ribose (R02143, EC 3.2.2.1). Catalysed by purine nucleosidase: OG579_02260.
  Xanthine <=> Xanthosine 5'-phosphate. Xanthosine 5'-phosphate + Diphosphate <=> Xanthine + 5-Phospho-alpha-D-ribose 1-diphosphate (R02142, EC 2.4.2.8). Catalysed by hypoxanthine phosphoribosyltransferase: hpt.
  Xanthosine 5'-phosphate <=> Xanthosine. Xanthosine 5'-phosphate + H2O <=> Xanthosine + Orthophosphate (R02719, EC 3.1.3.5). Catalysed by 5'/3'-nucleotidase: surE.
  Xanthosine <=> Xanthine. Xanthosine + Orthophosphate <=> Xanthine + alpha-D-Ribose 1-phosphate (R02297, EC 2.4.2.1). Catalysed by purine-nucleoside phosphorylase: OG579_21310.
  dGTP <=> dGMP. dGTP + H2O <=> dGMP + Diphosphate (R01855, EC 3.6.1.-). Catalysed by XTP/dITP diphosphohydrolase: OG579_00130.
  dGTP <=> Deoxyguanosine. dGTP + H2O <=> Deoxyguanosine + Triphosphate (R01856, EC 3.1.5.1). Catalysed by dGTPase: OG579_04980.
  Deoxyguanosine <=> dGMP. dGMP + H2O <=> Deoxyguanosine + Orthophosphate (R01968, EC 3.1.3.5). Catalysed by 5'/3'-nucleotidase: surE.
  Deoxyguanosine <=> Guanine. Deoxyguanosine + Orthophosphate <=> Guanine + 2-Deoxy-D-ribose 1-phosphate (R01969, EC 2.4.2.1). Catalysed by purine-nucleoside phosphorylase: OG579_21310.
  Dihydrofolate <=> Folate. Dihydrofolate + NAD+ <=> Folate + NADH + H+ (R02235, EC 1.5.1.3). Catalysed by dihydrofolate reductase: OG579_01075.
  Folate <=> Tetrahydrofolate. Tetrahydrofolate + 2 NAD+ <=> Folate + 2 NADH + 2 H+ (R00937, EC 1.5.1.3). Catalysed by dihydrofolate reductase: OG579_01075.
  Folinic acid <=> 5,10-Methenyltetrahydrofolate. ATP + Folinic acid + H+ <=> ADP + Orthophosphate + 5,10-Methenyltetrahydrofolate (R02301, EC 6.3.3.2). Catalysed by 5-formyltetrahydrofolate cyclo-ligase: OG579_19980.
  Tetrahydrofolate <=> 10-Formyltetrahydrofolate. L-Methionyl-tRNA + 10-Formyltetrahydrofolate <=> Tetrahydrofolate + N-Formylmethionyl-tRNA (R03940, EC 2.1.2.9). Catalysed by methionyl-tRNA formyltransferase: fmt (OG579_01880).
  Tetrahydrofolate <=> 5,10-Methenyltetrahydrofolate. 5'-Phosphoribosylglycinamide + 5,10-Methenyltetrahydrofolate + H2O <=> 5'-Phosphoribosyl-N-formylglycinamide + Tetrahydrofolate (R04326, EC 2.1.2.2). Catalysed by phosphoribosylglycinamide formyltransferase 1: purN.
  Folate <=> Tetrahydrofolate. Tetrahydrofolate + 2 NADP+ <=> Folate + 2 NADPH + 2 H+ (R00940, EC 1.5.1.3). Catalysed by dihydrofolate reductase: OG579_01075.
  Dihydrofolate <=> Folate. Dihydrofolate + NADP+ <=> Folate + NADPH + H+ (R02236, EC 1.5.1.3). Catalysed by dihydrofolate reductase: OG579_01075.
  L-Methionine <=> Methanethiol. O-Acetyl-L-homoserine + Methanethiol <=> L-Methionine + Acetate (R00651, EC 2.5.1.49). Catalysed by O-acetylhomoserine (thiol)-lyase: OG579_02650, OG579_21145.
  Thiosulfate <=> Sulfite. Thiosulfate + Cyanide ion <=> Sulfite + Thiocyanate (R01931, EC 2.8.1.1). Catalysed by thiosulfate/3-mercaptopyruvate sulfurtransferase: OG579_02970, OG579_14305, OG579_14310, OG579_17955, OG579_21410.
  Adenylyl sulfate <=> P1,P4-Bis(5'-adenosyl)tetraphosphate. Adenylyl sulfate + ATP <=> Sulfate + P1,P4-Bis(5'-adenosyl)tetraphosphate (R01618, EC 2.7.7.53). Catalysed by ATP adenylyltransferase: OG579_01590.
  AMP <=> Adenosine. ATP + Adenosine <=> ADP + AMP (R00185, EC 2.7.1.20). Catalysed by adenosine kinase: OG579_04535.
  Adenosine <=> Adenine. Adenosine + H2O <=> Adenine + D-Ribose (R01245, EC 3.2.2.1). Catalysed by purine nucleosidase: OG579_02260.
  Adenosine <=> Adenine. Adenosine + Orthophosphate <=> Adenine + alpha-D-Ribose 1-phosphate (R01561, EC 2.4.2.1). Catalysed by purine-nucleoside phosphorylase: OG579_21310; purine-nucleoside/S-methyl-5'-thioadenosine phosphorylase / adenosine deaminase: pgeF.
  AMP <=> Adenine. AMP + Diphosphate <=> Adenine + 5-Phospho-alpha-D-ribose 1-diphosphate (R00190, EC 2.4.2.7). Catalysed by adenine phosphoribosyltransferase: OG579_01680.
  P1,P4-Bis(5'-adenosyl)tetraphosphate <=> ADP. ADP + ATP <=> Orthophosphate + P1,P4-Bis(5'-adenosyl)tetraphosphate (R00126, EC 2.7.7.53). Catalysed by ATP adenylyltransferase: OG579_01590.
  ATP <=> 3',5'-Cyclic AMP. ATP <=> 3',5'-Cyclic AMP + Diphosphate (R00089, EC 4.6.1.1). Catalysed by adenylate cyclase: OG579_02595, OG579_11010, OG579_15715, OG579_18430.
  3',5'-Cyclic AMP <=> AMP. 3',5'-Cyclic AMP + H2O <=> AMP (R00191, EC 3.1.4.53). Catalysed by 3',5'-cyclic-AMP phosphodiesterase: OG579_13230, OG579_15680.
  dATP <=> dADP. dATP + Pyruvate <=> dADP + Phosphoenolpyruvate (R01138, EC 2.7.1.40). Catalysed by pyruvate kinase: pyk.
  dADP <=> dAMP. ATP + dAMP <=> ADP + dADP (R01547, EC 2.7.4.3). Catalysed by adenylate kinase: OG579_07125.
  dAMP <=> Deoxyadenosine. dAMP + H2O <=> Deoxyadenosine + Orthophosphate (R02088, EC 3.1.3.5). Catalysed by 5'/3'-nucleotidase: surE.
  Deoxyadenosine <=> Deoxyinosine. Deoxyadenosine + H2O <=> Deoxyinosine + Ammonia (R02556, EC 3.5.4.4). Catalysed by adenosine deaminase: OG579_21275.
  Deoxyadenosine <=> Adenine. Deoxyadenosine + Orthophosphate <=> Adenine + 2-Deoxy-D-ribose 1-phosphate (R02557, EC 2.4.2.1). Catalysed by purine-nucleoside phosphorylase: OG579_21310.
  Dimethyl sulfone <=> Methanesulfonic acid. Dimethyl sulfone + 2 Reduced FMN + 2 Oxygen <=> Methanesulfonic acid + Formaldehyde + 2 FMN + 2 H2O (R10203, EC 1.14.14.35). Catalysed by dimethylsulfone monooxygenase: sfnG (OG579_11100).
  Methanesulfonic acid <=> Sulfite. Methanesulfonic acid + Reduced FMN + Oxygen <=> FMN + Sulfite + H2O + Formaldehyde (R10206, EC 1.14.14.34, 1.14.14.5). Catalysed by alkanesulfonate monooxygenase: OG579_11095, OG579_16520.
  Cob(I)yrinate a,c diamide <=> Adenosyl cobyrinate a,c diamide. Cob(I)yrinate a,c diamide + ATP <=> Adenosyl cobyrinate a,c diamide + Triphosphate (R05220, EC 2.5.1.17). Catalysed by cob(I)alamin adenosyltransferase: OG579_21915; cob(I)alamin adenosyltransferase: cobO.
  1-(5'-Phosphoribosyl)-5-amino-4-imidazolecarboxamide <=> 5-Amino-4-imidazolecarboxyamide. 1-(5'-Phosphoribosyl)-5-amino-4-imidazolecarboxamide + Diphosphate <=> 5-Amino-4-imidazolecarboxyamide + 5-Phospho-alpha-D-ribose 1-diphosphate (R04378, EC 2.4.2.7). Catalysed by adenine phosphoribosyltransferase: OG579_01680.
  Inosine <=> Hypoxanthine. Inosine + H2O <=> Hypoxanthine + D-Ribose (R01770, EC 3.2.2.1). Catalysed by purine nucleosidase: OG579_02260.
  Hypoxanthine <=> Deoxyinosine. Deoxyinosine + Orthophosphate <=> Hypoxanthine + 2-Deoxy-D-ribose 1-phosphate (R02748, EC 2.4.2.1). Catalysed by purine-nucleoside phosphorylase: OG579_21310.
  IMP <=> Hypoxanthine. IMP + Diphosphate <=> Hypoxanthine + 5-Phospho-alpha-D-ribose 1-diphosphate (R01132, EC 2.4.2.8). Catalysed by hypoxanthine phosphoribosyltransferase: hpt.
  IMP <=> GMP. IMP + Ammonia + NADP+ <=> GMP + NADPH + H+ (R01134, EC 1.7.1.7). Catalysed by GMP reductase: OG579_03160.
  Dimethylallyl diphosphate <=> tRNA containing 6-isopentenyladenosine. Dimethylallyl diphosphate + tRNA adenine <=> Diphosphate + tRNA containing 6-isopentenyladenosine (R01122, EC 2.5.1.75). Catalysed by tRNA dimethylallyltransferase: miaA (OG579_01205).
  3-Methyl-2-oxobutanoic acid <=> L-Valine. L-Valine + Pyruvate <=> 3-Methyl-2-oxobutanoic acid + L-Alanine (R01215, EC 2.6.1.66). Catalysed by alanine-synthesizing transaminase: OG579_10180.
  D-Fructose <=> D-Fructose 6-phosphate. ATP + D-Fructose <=> ADP + D-Fructose 6-phosphate (R00760, EC 2.7.1.4). Catalysed by fructokinase: OG579_18715.
  D-Fructose 1-phosphate <=> Glycerone phosphate. D-Fructose 1-phosphate <=> Glycerone phosphate + D-Glyceraldehyde (R02568, EC 4.1.2.13). Catalysed by fructose-bisphosphate aldolase, class II: fbaA.

This pathway is Metabolic pathways - Williamsia herbipolensis.
KEGG pathway whr01100
